Fructose and mannose metabolism in Gardnerella vaginalis
Subsystem of 2702.498 (emmamglass/bacterialvaginosis_interactions), a genome-scale metabolic model of Gardnerella vaginalis. It holds 5 reactions and 6 genes.
The model file names no subsystems; reactions are grouped by the subsystem or pathway that their identifiers have in BiGG, VMH, KEGG or MetaCyc, so a group may be only a fragment of its pathway.
Gene identifiers with a prefix, such as fsl:EJO69_03760, appear to be sequence matches in KEGG and can belong to other species.

reaction | equation | compartment | EC | gene rule | PMID
D-Mannose 6-phosphate 1,6-phosphomutase | D-Mannose1-phosphate <=> D-mannose-6-phosphate | cytosol | 5.4.2.8 | fsl:EJO69_03760 or bbag:E1O_12680 | -
Protein-N(pai)-phosphohistidine:sugar N(pai)-phosphotransferase | D-Mannitol + Protein N-pros-phosphohistidine <=> 1-O-phosphonato-D-mannitol + Protein histidine | cytosol | 2.7.1.69 | dat:HRM2_08670 | -
ATP:D-fructose 6-phosphotransferase | ATP + D-Fructose <=> ADP + H+ + 6-O-phosphonato-beta-D-fructofuranose | cytosol | 2.7.1.1, 2.7.1.4 | gva:HMPREF0424_0462 | -
Mannose-1-Phosphate Guanylyltransferase | GTP + D-Mannose1-phosphate => GDP-mannose + PPi | cytosol | 2.7.7.13 | ful:C4N20_04100 | -
D-Fructose 1-phosphate D-glyceraldehyde-3-phosphate-lyase | D-fructose-1-phosphate <=> D-Glyceraldehyde + Glycerone-phosphate | cytosol | 4.1.2.13 | gva:HMPREF0424_0114 | -